Fatty acid oxidation in Homo sapiens (part 1 of 3)
Subsystem of blankName (saracardoso/Metabolic_Models), a genome-scale metabolic model of Homo sapiens. It holds 455 reactions and 65 genes.

1. Transport into the Mitochondria (Carnitine) (MAR00064)
   ocosatetraenoylcarnitine [cytosol] ⇌ ocosatetraenoylcarnitine [mitochondria]
   Genes: SLC25A20

2. Aldehyde Dehydrogenase (Pristanal, NAD) (MAR00067)
   H2O + NAD+ + 2(S)-pristanal → 2 H+ + NADH + pristanic acid  (cytosol)
   Genes: ALDH3A2
   Evidence: PMID 11591435, 8528251

3. Fatty-Acid- Coenzyme A Ligase (MAR00739), EC 6.2.1.3
   ATP + CoA + pristanic acid → AMP + PPi + Pristanoyl Coenzyme A  (cytosol)
   Genes: SLC27A2
   Evidence: PMID 11591435

4. Transport into the Mitochondria (Carnitine) (MAR00076)
   eicosanoylcarnitine [cytosol] ⇌ eicosanoylcarnitine [mitochondria]
   Genes: SLC25A20

5. C160 Transport into the Mitochondria (MAR00102)
   L-palmitoylcarnitine [cytosol] ⇌ L-palmitoylcarnitine [mitochondria]
   Genes: SLC25A20
   Evidence: PMID 14598172

6. C161 Transport into the Mitochondria (MAR00106), EC 2.3.1.21
   palmitoleoyl-carnitine [cytosol] ⇌ palmitoleoyl-carnitine [mitochondria]
   Genes: SLC25A20

7. C180 Transport into the Mitochondria (MAR00107)
   stearoylcarnitine [cytosol] ⇌ stearoylcarnitine [mitochondria]
   Genes: SLC25A20
   Evidence: PMID 14598172

8. Arachidonic Acid Transport into the Mitochondria (MAR00111)
   arachidonyl-carnitine [cytosol] ⇌ arachidonyl-carnitine [mitochondria]
   Genes: SLC25A20
   Evidence: PMID 14598172

9. C226 Transport into the Mitochondria (MAR00112)
   docosahexaenoylcarnitine [cytosol] → docosahexaenoylcarnitine [mitochondria]
   Evidence: PMID 14598172 Closed in the default model.

10. Transport into the Mitochondria (Carnitine) (MAR00128)
   (7Z,10Z,13Z,16Z,19Z)-docosapentaenoylcarnitine [cytosol] ⇌ (7Z,10Z,13Z,16Z,19Z)-docosapentaenoylcarnitine [mitochondria]
   Genes: SLC25A20

11. Transport into the Mitochondria (Carnitine) (MAR00143), EC 3.5.4.12
   (4Z,7Z,10Z,13Z,16Z)-docosapentaenoylcarnitine [cytosol] ⇌ (4Z,7Z,10Z,13Z,16Z)-docosapentaenoylcarnitine [mitochondria]
   Genes: SLC25A20

12. Transport into the Mitochondria (Carnitine) (MAR00252)
   eicosatrienoylcarnitine [cytosol] ⇌ eicosatrienoylcarnitine [mitochondria]
   Genes: SLC25A20

13. Transport of 2, 6 Dimethylheptanoyl Carnitine, Mitochondrial (MAR00286), EC 2.5.1.1
   2,6-dimethylheptanoyl-carnitine [cytosol] ⇌ 2,6-dimethylheptanoyl-carnitine [mitochondria]

14. 4, 8 Dimethylnonanoyl Carnitine Transport, Mitochondrial (MAR00315), EC 2.3.1.21
   4,8-dimethylnonanoylcarnitine [cytosol] → 4,8-dimethylnonanoylcarnitine [mitochondria]
   Evidence: PMID 9299016, 9819701 Closed in the default model.

15. Transport of 8Z,11Z,14Z,17Z-Eicosatetraenoylcarnitine, Mitochondrial (MAR00451)
   (8Z,11Z,14Z,17Z)-eicosatetraenoylcarnitine [cytosol] ⇌ (8Z,11Z,14Z,17Z)-eicosatetraenoylcarnitine [mitochondria]
   Genes: SLC25A20

16. Fatty-Acid- Coenzyme A Ligase (MAR00737), EC 6.2.1.3
   ATP + CoA + elaidate ⇌ (2E)-octadecenoyl-CoA + AMP + PPi  (cytosol)
   Genes: ACSL1
   Evidence: PMID 15292367

17. Carnitine O-Palmitoyltransferase (MAR00452), EC 2.3.1.21
   (2E)-octadecenoyl-CoA + L-carnitine → (9E)-octadecenoylcarnitine + CoA  (cytosol)
   Genes: CPT1A or CPT1C or CPT1B Closed in the default model.

18. Transport of (9E)-Octadecenoylcarnitine, Mitochondrial (MAR00465), EC 2.3.1.21
   (9E)-octadecenoylcarnitine [cytosol] ⇌ (9E)-octadecenoylcarnitine [mitochondria]
   Genes: SLC25A20

19. Carnitine Transferase (MAR00455), EC 2.6.1.1
   (9E)-octadecenoylcarnitine + CoA ⇌ (2E)-octadecenoyl-CoA + L-carnitine  (mitochondria)
   Genes: CPT2

20. Beta Oxidation Fatty Acid (MAR00778), EC 4.2.1.74
   (2E)-octadecenoyl-CoA + 5 CoA + 4 FAD + 5 H2O + 5 NAD+ → 5 acetyl-CoA + 4 FADH2 + 5 H+ + 5 NADH + octanoyl-CoA  (mitochondria)
   Genes: ACADM or ACADS

21. Acetyl Coenzyme A C-Acyltransferase (MAR03381), EC 2.3.1.16
   CoA + 3-Oxo-Cis-8-Tetradecenoyl Coenzyme A ⇌ acetyl-CoA + Cis-6-Dodecenoyl Coenzyme A  (mitochondria)
   Genes: HADHA or HADHB or ACAA2
   Evidence: PMID 10407780, 7775433

22. Acyl Coenzyme A Oxidase (MAR03997), EC 1.3.3.6
   O2 + Cis-6-Dodecenoyl Coenzyme A → H2O2 + trans,cis-lauro-2,6-dienoyl-CoA  (mitochondria)
   Genes: ACOX1
   Evidence: PMID 11356164, 7775433

23. Beta Oxidation of Med/Long Chain Fatty Acid (MAR01009), EC 1.3.99.3
   3 CoA + 3 FAD + 3 H2O + 3 NAD+ + octanoyl-CoA → 4 acetyl-CoA + 3 FADH2 + 3 H+ + 3 NADH  (mitochondria)
   Genes: ACADM or ACADS
   Evidence: PMID 2565344, 3035565

24. Trans-Oct-2-Enoyl Coenzyme A Reductase (MAR02148), EC 1.3.1.38
   NADP+ + octanoyl-CoA → (2E)-octenoyl-CoA + H+ + NADPH  (mitochondria)
   Genes: PECR or MECR
   Evidence: PMID 12654921 Closed in the default model.

25. Acyl-CoA Oxidase (MAR02369), EC 1.3.3.6
   octanoyl-CoA + ubiquinone → (2E)-octenoyl-CoA + ubiquinol  (mitochondria)
   Genes: ACOX3 or ACOX1
   Evidence: PMID 17603022, 1774065, 3597357, 6240978, 7876265 Closed in the default model.

26. Fatty Acid Beta Oxidation (C8->C6), Mitochondrial (MAR06329)
   CoA + FAD + H2O + NAD+ + octanoyl-CoA → acetyl-CoA + FADH2 + H+ + hexanoyl-CoA + NADH  (mitochondria)
   Genes: ACADM and ECHS1 and HADH and ACAA2
   Evidence: PMID 20195903, 20490924, 17143551 Closed in the default model.

27. Acyl-CoA Oxidase (MAR02372), EC 1.3.3.6
   hexanoyl-CoA + ubiquinone → (2E)-hexenoyl-CoA + ubiquinol  (mitochondria)
   Genes: ACOX3 or ACOX1
   Evidence: PMID 17603022, 1774065, 3597357, 6240978, 7876265 Closed in the default model.

28. Trans-Hex-2-Enoyl Coenzyme A Reductase (MAR02207), EC 1.3.1.38
   (2E)-hexenoyl-CoA + H+ + NADPH → hexanoyl-CoA + NADP+  (mitochondria)
   Genes: PECR or MECR
   Evidence: PMID 12654921 Closed in the default model.

29. Fatty Acid Beta Oxidation (C6->C4), Mitochondrial (MAR06283)
   CoA + FAD + H2O + hexanoyl-CoA + NAD+ → acetyl-CoA + butyryl-CoA + FADH2 + H+ + NADH  (mitochondria)
   Genes: ACADM and ECHS1 and HADH and ACAA2
   Evidence: PMID 20195903, 20490924, 17143551 Closed in the default model.

30. Fatty Acid Beta Oxidation (C4->C2), Mitochondrial (MAR05449)
   butyryl-CoA + CoA + FAD + H2O + NAD+ → 2 acetyl-CoA + FADH2 + H+ + NADH  (mitochondria)
   Genes: ACADS and ECHS1 and HADH and ACAA2
   Evidence: PMID 20195903, 20490924, 17143551 Closed in the default model.

31. Acyl-Coenzyme A Hydrolase, Mitochondrial (MAR10374)
   H2O + hexanoyl-CoA → CoA + H+ + Hexanoate (N-C6:0)  (mitochondria) Closed in the default model.

32. Fatty Acid Beta Oxidation (C6:1->C4:0), Mitochondrial (MAR06279)
   (2E)-hexenoyl-CoA + CoA + H2O + NAD+ → acetyl-CoA + butyryl-CoA + H+ + NADH  (mitochondria)
   Genes: ECHS1 and HADH and ACAA2
   Evidence: PMID 20195903, 20490924, 17143551 Closed in the default model.

33. C161 Transport into the Mitochondria (MAR00104), EC 2.3.1.21
   CoA + hexadecenoylcarnitine(9) ⇌ (2E)-hexadecenoyl-CoA + L-carnitine  (mitochondria)
   Genes: CPT2

34. Beta Oxidation Fatty Acid (MAR00764), EC 4.2.1.74
   (2E)-hexadecenoyl-CoA + 4 CoA + 3 FAD + 4 H2O + 4 NAD+ → 4 acetyl-CoA + 3 FADH2 + 4 H+ + 4 NADH + octanoyl-CoA  (mitochondria)
   Genes: ACADM or ACADS

35. Transport of Octadecenoyl Coenzyme A into Mitochondrial Matrix (MAR00109), EC 2.3.1.21
   CoA + octadecenoylcarnitine(5) ⇌ L-carnitine + oleoyl-CoA  (mitochondria)
   Genes: CPT2
   Evidence: PMID 1528846, 1988962

36. Carnitine Transferase (MAR01489)
   CoA + Alpha-Linolenyl Carnitine ⇌ L-carnitine + linolenoyl-CoA  (mitochondria)
   Genes: CPT2

37. Carnitine Transferase (MAR01736)
   CoA + (9Z,12Z,15Z,18Z,21Z)-tetracosapentaenoylcarnitine ⇌ L-carnitine + (9Z,12Z,15Z,18Z,21Z)-tetracosapentaenoyl-CoA  (mitochondria)
   Genes: CPT2

38. Carnitine Transferase (MAR01757)
   CoA + (6Z,9Z,12Z,15Z,18Z)-tetracosapentaenoylcarnitine ⇌ L-carnitine + (6Z,9Z,12Z,15Z,18Z)-tetracosapentaenoyl-CoA  (mitochondria)
   Genes: CPT2

39. Carnitine Transferase (MAR01773), EC 3.6.1.15
   CoA + (9Z,12Z,15Z,18Z)-tetracosatetraenoylcarnitine ⇌ L-carnitine + (9Z,12Z,15Z,18Z)-tetracosatetraenoyl-CoA  (mitochondria)
   Genes: CPT2

40. Active Transport (MAR02340)
   L-carnitine [mitochondria] + propanoyl-CoA [cytosol] → L-carnitine [cytosol] + propanoyl-CoA [mitochondria]
   Evidence: PMID 12133002, 4475632, 5810070 Closed in the default model.

41. Carnitine O-Palmitoyltransferase (MAR00103), EC 2.3.1.21
   L-carnitine + (2E)-hexadecenoyl-CoA → CoA + hexadecenoylcarnitine(9)  (cytosol)
   Genes: CPT1A or CPT1C or CPT1B Closed in the default model.

42. C161 Transport into the Mitochondria (MAR00105), EC 2.3.1.21
   hexadecenoylcarnitine(9) [cytosol] ⇌ hexadecenoylcarnitine(9) [mitochondria]
   Genes: SLC25A20

43. Transport of Octadecenoyl Coenzyme A into Mitochondrial Matrix (MAR00108), EC 2.3.1.21
   L-carnitine + oleoyl-CoA ⇌ CoA + octadecenoylcarnitine(5)  (cytosol)
   Genes: CPT1A or CPT1C or CPT1B
   Evidence: PMID 1988962

44. C181 Transport into the Mitochondria (MAR00110), EC 2.3.1.21
   octadecenoylcarnitine(5) [cytosol] ⇌ octadecenoylcarnitine(5) [mitochondria]
   Genes: SLC25A20
   Evidence: PMID 14598172

45. Carnitine Octadecenoyl Transferase (MAR11310)
   CoA + octadecenoylcarnitine(5) → L-carnitine + oleoyl-CoA  (cytosol)
   Evidence: PMID 21749716 Closed in the default model.

46. Carnitine O-Palmitoyltransferase (MAR01488), EC 2.3.1.21
   L-carnitine + linolenoyl-CoA ⇌ CoA + Alpha-Linolenyl Carnitine  (cytosol)
   Genes: CPT1A or CPT1C or CPT1B

47. Transport into the Mitochondria (Carnitine) (MAR01491)
   Alpha-Linolenyl Carnitine [cytosol] ⇌ Alpha-Linolenyl Carnitine [mitochondria]
   Genes: SLC25A20

48. Production of Decanoylcarnitine (MAR04457)
   decanoyl-CoA + L-carnitine ⇌ CoA + Decanoyl Carnitine  (cytosol)
   Genes: CPT1A or CPT1C or CPT1B
   Evidence: PMID 18767270, 18075239

49. Transport of Decanoyl Carnitine into Extra Cellular Space (MAR04478)
   Decanoyl Carnitine [cytosol] → Decanoyl Carnitine [extracellular]
   Evidence: PMID 19720082 Closed in the default model.

50. Production of Sebacoylcarnitine (MAR04491)
   L-carnitine + Sebacoyl Coenzyme A → CoA + Sebacoyl Carnitine  (cytosol)
   Genes: CPT1A or CPT1C or CPT1B
   Evidence: PMID 20173117 Closed in the default model.

51. Transport of Sebacoyl Carnitine into Cytosol (MAR04479)
   Sebacoyl Carnitine [peroxisome] ⇌ Sebacoyl Carnitine [cytosol]
   Genes: SLC25A20
   Evidence: PMID 18264800

52. Transport of Sebacoyl Carnitine into Extra Cellular Space (MAR04502)
   Sebacoyl Carnitine [cytosol] → Sebacoyl Carnitine [extracellular]
   Evidence: PMID 6959231, 3119938 Closed in the default model.

53. Production of 3-Ohdecanoylcarnitinec (MAR04504)
   L-carnitine + (S)-hydroxydecanoyl-CoA ⇌ CoA + 3-Hydroxydecanoylcarnitine  (cytosol)
   Genes: CPT1A or CPT1C or CPT1B
   Evidence: PMID 10657396, 15794660

54. Transport of 3-Hydroxydecanoyl Carnitine into Extra Cellular Space (MAR04800)
   3-Hydroxydecanoylcarnitine [cytosol] → 3-Hydroxydecanoylcarnitine [extracellular]
   Evidence: PMID 19720082 Closed in the default model.

55. Production of Dodecanoylcarnitine (MAR04506)
   lauroyl-CoA + L-carnitine → CoA + Lauroyl Carnitine  (cytosol)
   Genes: CPT1A or CPT1C or CPT1B
   Evidence: PMID 12828998, 9498103, 3955080 Closed in the default model.

56. Transport of Lauroyl Carnitine into Extra Cellular Space (MAR04795)
   Lauroyl Carnitine [cytosol] → Lauroyl Carnitine [extracellular]
   Evidence: PMID 21463612, 12828998, 9498103, 20026021 Closed in the default model.

57. Production of 3-Ohdodecanoylcarnitinec (MAR04522)
   L-carnitine + (S)-3-hydroxydodecanoyl-CoA ⇌ CoA + 3-Hydroxydodecanoylcarnitine  (cytosol)
   Genes: CPT1A or CPT1C or CPT1B
   Evidence: PMID 10657396, 15794660

58. Transport of 3-Hydroxydodecanoyl Carnitine into Extra Cellular Space (MAR04794)
   3-Hydroxydodecanoylcarnitine [cytosol] → 3-Hydroxydodecanoylcarnitine [extracellular]
   Evidence: PMID 15535801 Closed in the default model.

59. Production of Myristoylcarnitine (MAR04562)
   L-carnitine + myristoyl-CoA → CoA + tetradecanoylcarnitine  (cytosol)
   Genes: CPT1A or CPT1C or CPT1B
   Evidence: PMID 19137688, 15653102, 12403251 Closed in the default model.

60. Production of 3-Hydroxytetradecenoyl Carnitine (MAR04571)
   L-carnitine + 3-Hydroxy Tetradecenoyl-7 Coenzyme A ⇌ CoA + 3-Hydroxy Tetradecenoyl-7-Carnitine  (cytosol)
   Genes: CPT1A or CPT1C or CPT1B
   Evidence: PMID 21281499

61. Excretion of 3-Hydroxy Tetradecenoyl-7-Carnitine (MAR04576)
   3-Hydroxy Tetradecenoyl-7-Carnitine [cytosol] → 3-Hydroxy Tetradecenoyl-7-Carnitine [extracellular]
   Evidence: PMID 21281499 Closed in the default model.

62. Production of Tetradecadienoylcarnitine (MAR04581)
   L-carnitine + Tetradecadienoyl Coenzyme A → CoA + Tetradecadienoyl Carnitine  (cytosol)
   Genes: CPT1A or CPT1C or CPT1B
   Evidence: PMID 11433098 Closed in the default model.

63. Transport of Tetradecadienoyl Carnitine into Extra Cellular Space (MAR06856)
   Tetradecadienoyl Carnitine [cytosol] → Tetradecadienoyl Carnitine [extracellular]
   Evidence: PMID 19720082 Closed in the default model.

64. Production of 3-Hydroxytetradeca Dienoyl Carnitine (MAR04598)
   L-carnitine + 3-Hydroxy Trans5,8Tetradecadienoyl Coenzyme A ⇌ CoA + 3-Hydroxy Trans5,8Tetradecadienoyl Carnitine  (cytosol)
   Genes: CPT1A or CPT1C or CPT1B
   Evidence: PMID 21281499

65. Excretion of 3-Hydroxy Trans5,8Tetradecadienoyl Carnitine (MAR04609)
   3-Hydroxy Trans5,8Tetradecadienoyl Carnitine [cytosol] → 3-Hydroxy Trans5,8Tetradecadienoyl Carnitine [extracellular]
   Evidence: PMID 21281499 Closed in the default model.

66. Production of 3-Hydroxytetradecanoylcarnitine (MAR04610)
   L-carnitine + (S)-3-hydroxytetradecanoyl-CoA ⇌ CoA + 3-Hydroxy-Tetradecanoyl Carnitine  (cytosol)
   Genes: CPT1A or CPT1C or CPT1B
   Evidence: PMID 15896654

67. Transport of 3-Hydroxy-Tetradecanoyl Carnitine into Extra Cellular Space (MAR06590)
   3-Hydroxy-Tetradecanoyl Carnitine [cytosol] → 3-Hydroxy-Tetradecanoyl Carnitine [extracellular]
   Evidence: PMID 20583174 Closed in the default model.

68. Production of 3-Hydroxyhexadecenoylcarnitine (MAR04613)
   L-carnitine + 3-Hydroxyhexadecenoyl Coenzyme A ⇌ CoA + 3-Hydroxyhexadecenoylcarnitine  (cytosol)
   Genes: CPT1A or CPT1C or CPT1B
   Evidence: PMID 15794660

69. Transport of 3-Hydroxyhexadecenoyl Carnitine into Extra Cellular Space (MAR06494)
   3-Hydroxyhexadecenoylcarnitine [cytosol] → 3-Hydroxyhexadecenoylcarnitine [extracellular]
   Evidence: PMID 19720082 Closed in the default model.

70. Production of 3-Hydroxy Hexadecadienoyl Carnitine (MAR04620)
   L-carnitine + 3-Hydroxy Trans7,10-Hexadecadienoyl Coenzyme A ⇌ CoA + 3-Hydroxy Trans7,10-Hexadecadienoyl Carnitine  (cytosol)
   Genes: CPT1A or CPT1C or CPT1B
   Evidence: PMID 21281499

71. Excretion of 3-Hydroxy Trans7,10-Hexadecadienoyl Carnitine (MAR04622)
   3-Hydroxy Trans7,10-Hexadecadienoyl Carnitine [cytosol] → 3-Hydroxy Trans7,10-Hexadecadienoyl Carnitine [extracellular]
   Evidence: PMID 21281499 Closed in the default model.

72. Production of Hexadecanedioylcarnitine (MAR04624)
   L-carnitine + Hexadecanedioyl Coenzyme A ⇌ CoA + Hexadecanedioic Acid Mono-L-Carnitine Ester  (cytosol)
   Genes: CPT1A or CPT1C or CPT1B
   Evidence: PMID 20173117

73. Transport of Hexadecanedioic Acid Mono-L-Carnitine Ester into Extra Cellular Space (MAR04626)
   Hexadecanedioic Acid Mono-L-Carnitine Ester [cytosol] → Hexadecanedioic Acid Mono-L-Carnitine Ester [extracellular]
   Evidence: PMID 2064600 Closed in the default model.

74. Production of 3-Hydroxyhexadecanoylcarnitinec (MAR04634)
   L-carnitine + 3-Hydroxyhexadecanoyl Coenzyme A ⇌ CoA + 3-Hydroxyhexadecanoylcarnitine  (cytosol)
   Genes: CPT1A or CPT1C or CPT1B
   Evidence: PMID 15794660

75. Transport of 3-Hydroxyhexadecanoyl Carnitine into Extra Cellular Space (MAR06497)
   3-Hydroxyhexadecanoylcarnitine [cytosol] → 3-Hydroxyhexadecanoylcarnitine [extracellular]
   Evidence: PMID 19720082 Closed in the default model.

76. Production of 3-Hydroxyoctadecadienoylcarnitine (MAR04638)
   L-carnitine + 3-Hydroxyoctadecadienoyl Coenzyme A ⇌ CoA + 3-Hydroxyoctadecadienoylcarnitine  (cytosol)
   Genes: CPT1A or CPT1C or CPT1B
   Evidence: PMID 15794660

77. Transport of 3-Hydroxyoctadecadienoyl Carnitine into Extra Cellular Space (MAR06541)
   3-Hydroxyoctadecadienoylcarnitine [cytosol] → 3-Hydroxyoctadecadienoylcarnitine [extracellular] Closed in the default model.

78. Production of 3-Hydroxyoctadecanoylcarnitine (MAR04639)
   L-carnitine + (S)-3-Hydroxyoctadecanoyl Coenzyme A ⇌ CoA + 3-Hydroxyoctadecanoyl Carnitine  (cytosol)
   Genes: CPT1A or CPT1C or CPT1B
   Evidence: PMID 7977144

79. Transport of 3-Hydroxyoctadecanoyl Carnitine into Extra Cellular Space (MAR06582)
   3-Hydroxyoctadecanoyl Carnitine [cytosol] → 3-Hydroxyoctadecanoyl Carnitine [extracellular]
   Evidence: PMID 19720082 Closed in the default model.

80. Production of 3-Hydroxybytyryl Carnitinec (MAR04671)
   L-carnitine + (R)-3-hydroxybutanoyl-CoA ⇌ CoA + 3-Hydroxy Butyryl Carnitine  (cytosol)
   Genes: CPT1A or CPT1C or CPT1B
   Evidence: PMID 17442642

81. Transport of 3-Hydroxy Butyryl Carnitine into Extra Cellular Space (MAR04455)
   3-Hydroxy Butyryl Carnitine [cytosol] → 3-Hydroxy Butyryl Carnitine [extracellular]
   Evidence: PMID 20157782, 17347912, 11489939 Closed in the default model.

82. Production of Isovalerylcarnitine (MAR04707)
   L-carnitine + isovaleryl-CoA ⇌ CoA + Isovaleryl Carnitine  (cytosol)
   Genes: CPT1A or CPT1C or CPT1B
   Evidence: PMID 20807522, 20591710

83. Transport of Isovaleryl Carnitine into the Extra Cellular Space (MAR06594)
   Isovaleryl Carnitine [cytosol] → Isovaleryl Carnitine [extracellular]
   Evidence: PMID 19720082 Closed in the default model.

84. Production of Tiglylcarnitine (MAR04711)
   L-carnitine + tiglyl-CoA ⇌ CoA + Tiglyl Carnitine  (cytosol)
   Genes: CPT1A or CPT1C or CPT1B
   Evidence: PMID 8930414, 14518824

85. Transport of Tiglyl Carnitine into the Extra Cellular Fluid (MAR06858)
   Tiglyl Carnitine [cytosol] → Tiglyl Carnitine [extracellular]
   Evidence: PMID 20157782 Closed in the default model.

86. Production of Hexanoylcarnitine (MAR04719)
   hexanoyl-CoA + L-carnitine → CoA + Hexanoyl Carnitine  (cytosol)
   Genes: CPT1A or CPT1C or CPT1B
   Evidence: PMID 8214594, 8496747, 8491807 Closed in the default model.

87. Transport of Hexanoyl Carnitine into the Extra Cellular Fluid (MAR04724)
   Hexanoyl Carnitine [cytosol] → Hexanoyl Carnitine [extracellular]
   Evidence: PMID 19720082 Closed in the default model.

88. Production of Adipoylcarnitine (MAR04745)
   L-carnitine + Adipoyl Coenzyme A → CoA + Adipoyl Carnitine  (cytosol)
   Genes: CPT1A or CPT1C or CPT1B Closed in the default model.

89. Transport of Adipoyl Carnitine into Cytosol (MAR04728)
   Adipoyl Carnitine [peroxisome] ⇌ Adipoyl Carnitine [cytosol]
   Genes: SLC25A20
   Evidence: PMID 18264800

90. Transport of Adipoyl Carnitine into the Extra Cellular Fluid (MAR04747)
   Adipoyl Carnitine [cytosol] → Adipoyl Carnitine [extracellular]
   Evidence: PMID 19720082 Closed in the default model.

91. Production of Suberylcarnitine (MAR04759)
   L-carnitine + Suberyl Coenzyme A → CoA + Suberyl Carnitine  (cytosol)
   Genes: CPT1A or CPT1C or CPT1B Closed in the default model.

92. Transport of Suberyl Carnitine into the Extra Cellular Space (MAR04761)
   Suberyl Carnitine [cytosol] → Suberyl Carnitine [extracellular]
   Evidence: PMID 6959231 Closed in the default model.

93. Transport of Suberyl Carnitine into Cytosol (MAR06825)
   Suberyl Carnitine [peroxisome] ⇌ Suberyl Carnitine [cytosol]
   Genes: SLC25A20
   Evidence: PMID 18264800

94. Formation of Dodecanedioyl Carnitine (MAR05104)
   L-carnitine + Dodecanedioyl Coenzyme A → CoA + Dodecanedioyl Carnitine  (cytosol)
   Genes: CPT1A or CPT1C or CPT1B
   Evidence: PMID 16146704 Closed in the default model.

95. Excretion of Dodecanedioyl Carnitine (MAR04517)
   Dodecanedioyl Carnitine [cytosol] → Dodecanedioyl Carnitine [extracellular]
   Evidence: PMID 16146704 Closed in the default model.

96. Transport of Dodecanedioyl Carnitine into Cytosol (MAR05103)
   Dodecanedioyl Carnitine [peroxisome] ⇌ Dodecanedioyl Carnitine [cytosol]
   Genes: SLC25A20
   Evidence: PMID 18264800

97. Malonylcoa->Malonylcarnitine (MAR05434)
   L-carnitine + malonyl-CoA ⇌ CoA + Malonyl Carnitine  (cytosol)
   Genes: CPT1A or CPT1C or CPT1B
   Evidence: PMID 12651823, 18192268

98. Transport of Malonyl Carnitine into Extra Cellular Space (MAR04653)
   Malonyl Carnitine [cytosol] → Malonyl Carnitine [extracellular]
   Evidence: PMID 19720082 Closed in the default model.

99. Succ->C4Dcc (MAR05456)
   L-carnitine + succinyl-CoA ⇌ CoA + Succinyl Carnitine  (cytosol)
   Genes: CPT1A or CPT1C or CPT1B
   Evidence: PMID 15060085

100. Transport of Succinyl Carnitine into Cytosol (MAR04661)
   Succinyl Carnitine [peroxisome] ⇌ Succinyl Carnitine [cytosol]
   Genes: SLC25A20
   Evidence: PMID 18264800

101. Transport of Succinyl Carnitine into the Extra Cellular Space (MAR04669)
   Succinyl Carnitine [cytosol] → Succinyl Carnitine [extracellular]
   Evidence: PMID 9266369 Closed in the default model.

102. Production of Glutaryl Carnitine (MAR05991)
   H+ + L-carnitine + glutaryl-CoA ⇌ CoA + Glutaryl Carnitine  (cytosol)
   Genes: CPT1A or CPT1C or CPT1B
   Evidence: PMID 16602100

103. Transport of Glutaryl Carnitine into the Extra Cellular Fluid (MAR04713)
   Glutaryl Carnitine [cytosol] → Glutaryl Carnitine [extracellular]
   Evidence: PMID 19720082 Closed in the default model.

104. (3-Hydroxyisovalerylcoa->3-Hydroxyisovalerylcarnitine) (MAR06278)
   L-carnitine + 3-Hydroxyisovaleryl Coenzyme A ⇌ CoA + 3-Hydroxy-Isovaleryl Carnitine  (cytosol)
   Genes: CPT1A or CPT1C or CPT1B
   Evidence: PMID 8582058

105. Transport of 3-Hydroxy-Isovaleryl Carnitine into Extra Cellular Space (MAR06504)
   3-Hydroxy-Isovaleryl Carnitine [cytosol] → 3-Hydroxy-Isovaleryl Carnitine [extracellular]
   Evidence: PMID 19720082 Closed in the default model.

106. Transport of 11-Octadecenoyl Carnitine into the Mitochondrial Matrix (MAR06598)
   L-carnitine + 11-Octadecenoyl Coenzyme A ⇌ CoA + 11-Octadecenoyl Carnitine  (cytosol)
   Genes: CPT1A or CPT1C or CPT1B

107. Transport of 11-Octadecenoyl Carnitine into the Mitochondrial Matrix (MAR06599)
   11-Octadecenoyl Carnitine [cytosol] ⇌ 11-Octadecenoyl Carnitine [mitochondria]
   Genes: SLC25A20

108. Transport of 11-Octadecenoyl Carnitine into the Mitochondrial Matrix (MAR06600)
   CoA + 11-Octadecenoyl Carnitine ⇌ L-carnitine + 11-Octadecenoyl Coenzyme A  (mitochondria)
   Genes: CPT2

109. Beta Oxidation Fatty Acid (MAR00780), EC 4.2.1.74
   5 CoA + 4 FAD + 5 H2O + 5 NAD+ + 11-Octadecenoyl Coenzyme A → 5 acetyl-CoA + 4 FADH2 + 5 H+ + 5 NADH + octanoyl-CoA  (mitochondria)
   Genes: ACADM or ACADS

110. Fatty Acid Beta Oxidation (C18:1->C16:1), Mitochondrial (MAR05345)
   CoA + FAD + H2O + NAD+ + 11-Octadecenoyl Coenzyme A → acetyl-CoA + FADH2 + H+ + NADH + palmitoleoyl-CoA  (mitochondria)
   Genes: ACADVL and HADHA and HADHB
   Evidence: PMID 20195903, 20490924, 17143551

111. Beta Oxidation Fatty Acid (MAR00772), EC 4.2.1.74
   4 CoA + 3 FAD + 4 H2O + 4 NAD+ + palmitoleoyl-CoA → 4 acetyl-CoA + 3 FADH2 + 4 H+ + 4 NADH + octanoyl-CoA  (mitochondria)
   Genes: ACADM or ACADS

112. Fatty Acid Beta Oxidation (C16:1->C14:1), Mitochondrial (MAR05188)
   CoA + FAD + H2O + NAD+ + palmitoleoyl-CoA → acetyl-CoA + FADH2 + H+ + NADH + 7-Tetradecenoyl Coenzyme A  (mitochondria)
   Genes: ACADVL and HADHA and HADHB
   Evidence: PMID 20195903, 20490924, 17143551

113. Fatty Acid Beta Oxidation (C14:1->C12:1), Mitochondrial (MAR05111)
   CoA + FAD + H2O + NAD+ + 7-Tetradecenoyl Coenzyme A → acetyl-CoA + FADH2 + H+ + NADH + 5-Dodecenoyl Coenzyme A  (mitochondria)
   Genes: ACADVL and HADHA and HADHB
   Evidence: PMID 20195903, 20490924, 17143551

114. Fatty Acid Beta Oxidation (C12:1->C10:1), Mitochondrial (MAR05044)
   CoA + FAD + H2O + NAD+ + 5-Dodecenoyl Coenzyme A → acetyl-CoA + FADH2 + H+ + NADH + trans-3-decenoyl-CoA  (mitochondria)
   Genes: ACADM and ECHS1 and HADH and ACAA2
   Evidence: PMID 20195903, 20490924, 17143551

115. Fatty Acid Beta Oxidation (C14:1->C14:1Oh), Mitochondrial (MAR05120)
   FAD + H2O + 7-Tetradecenoyl Coenzyme A → FADH2 + 3-Hydroxy Tetradecenoyl-7 Coenzyme A  (mitochondria)
   Genes: ACADVL and HADHA
   Evidence: PMID 21281499

116. Transport of 3-Hydroxytetradecenoyl Coenzyme A from Mitochondria into Cytosol (MAR04566)
   3-Hydroxy Tetradecenoyl-7 Coenzyme A [mitochondria] ⇌ 3-Hydroxy Tetradecenoyl-7 Coenzyme A [cytosol]
   Genes: DBI
   Evidence: PMID 20511713, 11859412, 16908521, 8001684

117. Production of 3-Hydroxyhexadecenoylcoa (MAR05190)
   FAD + H2O + palmitoleoyl-CoA → FADH2 + 3-Hydroxyhexadecenoyl Coenzyme A  (mitochondria)
   Genes: ACADVL and HADHA
   Evidence: PMID 9510849, 10657369

118. Transport of 3-Hydroxyhexadecenoylcoa from Mitochondria into the Cytosol (MAR06493)
   3-Hydroxyhexadecenoyl Coenzyme A [mitochondria] ⇌ 3-Hydroxyhexadecenoyl Coenzyme A [cytosol]
   Genes: DBI
   Evidence: PMID 20511713, 11859412, 16908521, 8001684

119. Beta Oxidation of Fatty Acid (MAR00789), EC 4.2.1.74
   5 CoA + 2 FAD + 5 H2O + linolenoyl-CoA + 5 NAD+ → 5 acetyl-CoA + 2 FADH2 + 5 H+ + 5 NADH + octanoyl-CoA  (mitochondria)
   Genes: ACADM or ACADS

120. Fatty Acid Beta Oxidation (C18:3->C16:3), Mitochondrial (MAR05359)
   CoA + FAD + H2O + linolenoyl-CoA + NAD+ → acetyl-CoA + FADH2 + H+ + NADH + 7,10,13-Hexadecatrienoyl Coenzyme A  (mitochondria)
   Genes: ACADVL and HADHA and HADHB
   Evidence: PMID 20195903, 20490924, 17143551

121. Fatty Acid Beta Oxidation (C16:3->C14:3), Mitochondrial (MAR05194)
   CoA + FAD + H2O + NAD+ + 7,10,13-Hexadecatrienoyl Coenzyme A → acetyl-CoA + FADH2 + H+ + NADH + 5,8,11-Tetradecatrienoyl Coenzyme A  (mitochondria)
   Genes: ACADVL and HADHA and HADHB
   Evidence: PMID 20195903, 20490924, 17143551

122. Fatty Acid Beta Oxidation (C14:3->C12:3), Mitochondrial (MAR05177)
   CoA + FAD + H2O + NAD+ + 5,8,11-Tetradecatrienoyl Coenzyme A → acetyl-CoA + FADH2 + H+ + NADH + 3,6,9-Dodecatrienoyl Coenzyme A  (mitochondria)
   Genes: ACADVL and HADHA and HADHB
   Evidence: PMID 20195903, 20490924, 17143551

123. Isomerization (C12:3), Mitochondrial (MAR05090)
   3,6,9-Dodecatrienoyl Coenzyme A → 2,6,9-Dodecatrienoyl Coenzyme A  (mitochondria)
   Genes: ECI1
   Evidence: PMID 15351645

124. Fatty Acid Beta Oxidation (C12:3->C10:2), Mitochondrial (MAR05083)
   CoA + H2O + NAD+ + 2,6,9-Dodecatrienoyl Coenzyme A → acetyl-CoA + H+ + NADH + 4,7-Decadienoyl Coenzyme A  (mitochondria)
   Genes: ECHS1 and HADH and ACAA2
   Evidence: PMID 20195903, 20490924, 17143551

125. Fatty Acid Beta Oxidation (C10:2->C10:3), Mitochondrial (MAR04978)
   FAD + 4,7-Decadienoyl Coenzyme A → FADH2 + 2,4,7-Decatrienoyl Coenzyme A  (mitochondria)
   Genes: ACADM
   Evidence: PMID 15337167

126. Fatty Acid Beta Oxidation (C10:3->C10:2), Mitochondrial (MAR05001)
   H+ + NADPH + 2,4,7-Decatrienoyl Coenzyme A → NADP+ + 3,7-Decadienoyl Coenzyme A  (mitochondria)
   Genes: DECR1
   Evidence: PMID 7818482

127. Isomerization (C10:2), Mitochondrial (MAR04988)
   3,7-Decadienoyl Coenzyme A → 2,7-Decadienoyl Coenzyme A  (mitochondria)
   Genes: ECI1
   Evidence: PMID 15351645

128. Fatty Acid Beta Oxidation (C10:2->C8:1), Mitochondrial (MAR04984)
   CoA + H2O + NAD+ + 2,7-Decadienoyl Coenzyme A → acetyl-CoA + H+ + NADH + 5-Octenoyl Coenzyme A  (mitochondria)
   Genes: ECHS1 and HADH and ACAA2
   Evidence: PMID 20195903, 20490924, 17143551

129. Fatty Acid Beta Oxidation (C8:1->C6:1), Mitochondrial (MAR06320)
   CoA + FAD + H2O + NAD+ + 5-Octenoyl Coenzyme A → acetyl-CoA + FADH2 + H+ + NADH + 3-Hexenoyl Coenzyme A  (mitochondria)
   Genes: ACADM and ECHS1 and HADH and ACAA2
   Evidence: PMID 20195903, 20490924, 17143551

130. Isomerization (C6:1), Mitochondrial (MAR06281)
   3-Hexenoyl Coenzyme A → (2E)-hexenoyl-CoA  (mitochondria)
   Genes: ECI1
   Evidence: PMID 15351645

131. Hydrolysis of 7, 10, 13-Hexadecatrienoylcoa to 7, 10, 13-Hexadecatrienoic Acid (MAR11740), EC 3.1.2.2
   H2O + 7,10,13-Hexadecatrienoyl Coenzyme A → CoA + H+ + (Z,Z,Z)-7,10,13-Hexadecatrienoic Acid  (mitochondria)
   Genes: ACOT7 or ACOT8 or ACOT13 or ACOT2
   Evidence: PMID 11755680

132. Beta Oxidation Fatty Acid (MAR00784), EC 4.2.1.74
   5 CoA + 4 FAD + 5 H2O + 5 NAD+ + oleoyl-CoA → 5 acetyl-CoA + 4 FADH2 + 5 H+ + 5 NADH + octanoyl-CoA  (mitochondria)
   Genes: ACADM or ACADS

133. Fatty-Acid- Coenzyme A Ligase (MAR00740), EC 6.2.1.3
   ATP + CoA + Phytanate ⇌ AMP + phytanoyl-CoA + PPi  (cytosol)
   Genes: SLC27A2

134. Fatty-Acid- Coenzyme A Ligase (Butanoate), Mitochondrial (MAR00742), EC 6.2.1.2
   ATP + CoA + butyrate → AMP + butyryl-CoA + PPi  (mitochondria)
   Genes: ACSM1
   Evidence: PMID 11470804, 3297476

135. Beta Oxidation of Long Chain Fatty Acid (Odd Chain) (MAR00774), EC 1.3.99.3
   7 CoA + 7 FAD + 7 H2O + heptadecanoyl-CoA + 7 NAD+ → 7 acetyl-CoA + 7 FADH2 + 7 H+ + 7 NADH + propanoyl-CoA  (mitochondria)
   Genes: ACADM
   Evidence: PMID 2565344

136. Beta Oxidation of Fatty Acid (MAR00785), EC 4.2.1.74
   5 CoA + 3 FAD + 5 H2O + linoleoyl-CoA + 5 NAD+ → 5 acetyl-CoA + 3 FADH2 + 5 H+ + 5 NADH + octanoyl-CoA  (mitochondria)
   Genes: ACADM or ACADS

137. Beta Oxidation of Fatty Acid (MAR00788), EC 4.2.1.74
   (6Z,9Z)-octadecadienoyl-CoA + 5 CoA + 3 FAD + 5 H2O + 5 NAD+ → 5 acetyl-CoA + 3 FADH2 + 5 H+ + 5 NADH + octanoyl-CoA  (mitochondria)
   Genes: ACADM or ACADS

138. Beta Oxidation of Long Chain Fatty Acid (MAR00869), EC 4.2.1.74
   CoA + eicosanoyl-CoA + FAD + H2O + NAD+ → acetyl-CoA + FADH2 + H+ + NADH + stearoyl-CoA  (mitochondria)
   Genes: ACADM or ACADS

139. Beta Oxidation of Long Chain Fatty Acid (MAR00776), EC 1.3.99.3
   CoA + FAD + H2O + NAD+ + stearoyl-CoA → acetyl-CoA + FADH2 + H+ + NADH + palmitoyl-CoA  (mitochondria)
   Genes: ACADM or ACADS
   Evidence: PMID 2565344, 3035565

140. Beta Oxidation of Long Chain Fatty Acid (MAR00756), EC 1.3.99.3
   7 CoA + 7 FAD + 7 H2O + 7 NAD+ + palmitoyl-CoA → 8 acetyl-CoA + 7 FADH2 + 7 H+ + 7 NADH  (mitochondria)
   Genes: ACADM or ACADS
   Evidence: PMID 2565344, 3035565

141. Beta Oxidation of Long Chain Fatty Acid (MAR00757), EC 4.2.1.74
   4 CoA + 4 FAD + 4 H2O + 4 NAD+ + palmitoyl-CoA → 4 acetyl-CoA + 4 FADH2 + 4 H+ + 4 NADH + octanoyl-CoA  (mitochondria)
   Genes: ACADM or ACADS

142. Trans-Hexadec-2-Enoyl Coenzyme A Reductase (MAR02028), EC 1.3.1.38
   NADP+ + palmitoyl-CoA → (2E)-hexadecenoyl-CoA + H+ + NADPH  (mitochondria)
   Genes: PECR or MECR
   Evidence: PMID 12654921 Closed in the default model.

143. Palmitoyl Coenzyme A:Oxygen 2-Oxidoreductase (MAR02035), EC 1.3.99.3
   palmitoyl-CoA + ubiquinone → (2E)-hexadecenoyl-CoA + ubiquinol  (mitochondria)
   Genes: ACADVL or ACOX3 or ACADL or ACADM or ACOX1
   Evidence: PMID 17603022, 1774065, 3597357, 6240978, 7876265 Closed in the default model.

144. Fatty Acid Beta Oxidation (C16->C14), Mitochondrial (MAR05325)
   CoA + FAD + H2O + NAD+ + palmitoyl-CoA → acetyl-CoA + FADH2 + H+ + myristoyl-CoA + NADH  (mitochondria)
   Genes: ACADVL and HADHA and HADHB
   Evidence: PMID 20195903, 20490924, 17143551

145. Beta Oxidation of Long Chain Fatty Acid (MAR00752), EC 1.3.99.3
   6 CoA + 6 FAD + 6 H2O + myristoyl-CoA + 6 NAD+ → 7 acetyl-CoA + 6 FADH2 + 6 H+ + 6 NADH  (mitochondria)
   Genes: ACADM or ACADS
   Evidence: PMID 2565344

146. Trans-Tetradec-2-Enoyl Coenzyme A Reductase (MAR02183), EC 1.3.1.38
   myristoyl-CoA + NADP+ → (2E)-tetradecenoyl-CoA + H+ + NADPH  (mitochondria)
   Genes: PECR or MECR
   Evidence: PMID 12654921 Closed in the default model.

147. Acyl-CoA Oxidase (MAR02370), EC 1.3.3.6
   myristoyl-CoA + ubiquinone → (2E)-tetradecenoyl-CoA + ubiquinol  (mitochondria)
   Genes: ACOX3 or ACOX1
   Evidence: PMID 17603022, 1774065, 3597357, 6240978, 7876265 Closed in the default model.

148. Fatty Acid Beta Oxidation (C14->C12), Mitochondrial (MAR05179)
   CoA + FAD + H2O + myristoyl-CoA + NAD+ → acetyl-CoA + FADH2 + H+ + lauroyl-CoA + NADH  (mitochondria)
   Genes: ACADVL and HADHA and HADHB
   Evidence: PMID 20195903, 20490924, 17143551

149. Trans-Dodec-2-Enoyl Coenzyme A Reductase (MAR02149), EC 1.3.1.38
   lauroyl-CoA + NADP+ → (2E)-dodecenoyl-CoA + H+ + NADPH  (mitochondria)
   Genes: PECR or MECR
   Evidence: PMID 12654921 Closed in the default model.

150. Acyl-CoA Oxidase (MAR02367), EC 1.3.3.6
   lauroyl-CoA + ubiquinone → (2E)-dodecenoyl-CoA + ubiquinol  (mitochondria)
   Genes: ACOX3 or ACOX1
   Evidence: PMID 17603022, 1774065, 3597357, 6240978, 7876265 Closed in the default model.

151. Fatty Acid Beta Oxidation (C12->C10), Mitochondrial (MAR05095)
   CoA + FAD + H2O + lauroyl-CoA + NAD+ → acetyl-CoA + decanoyl-CoA + FADH2 + H+ + NADH  (mitochondria)
   Genes: ACADM and ECHS1 and HADH and ACAA2
   Evidence: PMID 20195903, 20490924, 17143551 Closed in the default model.

152. Trans-Dec-2-Enoyl Coenzyme A Reductase (MAR02187), EC 1.3.1.38
   decanoyl-CoA + NADP+ → (2E)-decenoyl-CoA + H+ + NADPH  (mitochondria)
   Genes: PECR or MECR
   Evidence: PMID 12654921 Closed in the default model.

153. Fatty Acid Beta Oxidation (C10:1->C8), Mitochondrial (MAR04967)
   (2E)-decenoyl-CoA + CoA + H2O + NAD+ → acetyl-CoA + H+ + NADH + octanoyl-CoA  (mitochondria)
   Genes: ECHS1 and HADH and ACAA2
   Evidence: PMID 20195903, 20490924, 17143551 Closed in the default model.

154. Acyl-CoA Oxidase (MAR02373), EC 1.3.3.6
   decanoyl-CoA + ubiquinone → (2E)-decenoyl-CoA + ubiquinol  (mitochondria)
   Genes: ACOX3 or ACOX1
   Evidence: PMID 17603022, 1774065, 3597357, 6240978, 7876265 Closed in the default model.

155. Fatty Acid Beta Oxidation (C10->Ohc10), Mitochondrial (MAR05019)
   decanoyl-CoA + FAD + H2O → (S)-hydroxydecanoyl-CoA + FADH2  (mitochondria)
   Genes: ACADM and ECHS1
   Evidence: PMID 1730577, 1912723, 7318031 Closed in the default model.

156. Transport of (S)-3-Hydroxydecanoyl Coenzyme A from Mitochondria into the Cytosol (MAR06487)
   (S)-hydroxydecanoyl-CoA [mitochondria] ⇌ (S)-hydroxydecanoyl-CoA [cytosol]
   Genes: DBI
   Evidence: PMID 20511713, 11859412, 16908521, 8001684

157. Fatty Acid Beta Oxidation (C10->C8), Mitochondrial (MAR05024)
   CoA + decanoyl-CoA + FAD + H2O + NAD+ → acetyl-CoA + FADH2 + H+ + NADH + octanoyl-CoA  (mitochondria)
   Genes: ACADM and ECHS1 and HADH and ACAA2
   Evidence: PMID 20195903, 20490924, 17143551 Closed in the default model.

158. Fatty Acid Beta Oxidation (C12->Ohc12), Mitochondrial (MAR05098)
   FAD + H2O + lauroyl-CoA → (S)-3-hydroxydodecanoyl-CoA + FADH2  (mitochondria)
   Genes: ACADM and ECHS1
   Evidence: PMID 1730577

159. Transport of (S)-3-Hydroxydodecanoyl Coenzyme A from Mitochondria into the Cytosol (MAR06489)
   (S)-3-hydroxydodecanoyl-CoA [mitochondria] ⇌ (S)-3-hydroxydodecanoyl-CoA [cytosol]
   Genes: DBI
   Evidence: PMID 20511713, 11859412, 16908521, 8001684

160. Fatty Acid Beta Oxidation (C14->C14Oh), Mitochondrial (MAR05181)
   FAD + H2O + myristoyl-CoA → (S)-3-hydroxytetradecanoyl-CoA + FADH2  (mitochondria)
   Genes: ACADVL and HADHA
   Evidence: PMID 11427448